Pathway: Styrene degradation - Salmonella enterica subsp. enterica serovar Enteritidis EC20090332
KEGG pathway senv00643
Organism: Salmonella enterica subsp. enterica serovar Enteritidis EC20090332 (Prokaryotes > Bacteria > Enterobacteria > Salmonella)
Genes are placed on KEGG's reference pathway by orthology. The organism may not use every step.
Class: Metabolism > Xenobiotics biodegradation and metabolism

Reactions:
- 4-Maleylacetoacetate <=> 4-Fumarylacetoacetate (R03181, EC 5.2.1.2). Catalysed by maleylacetoacetate isomerase: AU39_10975.
- Phenylacetaldehyde => Phenylacetic acid. Phenylacetaldehyde + NAD+ + H2O <=> Phenylacetic acid + NADH + H+ (R02536, EC 1.2.1.39). Catalysed by phenylacetaldehyde dehydrogenase: AU39_15110.
